One subsystem of Path2Models BMID000000140903, a genome-scale metabolic model of Desulfotomaculum ruminis (strain ATCC 23193 / DSM 2154 / NCIB 8452 / DL): 10 reactions and 19 genes.
The model assigns no subsystems; reactions are grouped by the KEGG pathway of their KEGG reaction, so a group may be only a fragment of its pathway. Arrows are two-way because the pipeline did not curate directions.

reaction | equation | compartment | EC | gene rule | PMID
1-(5-phospho-D-ribosyl)-ATP:diphosphate phospho-alpha-D-ribosyl-transferase | ATP + 5-phosphoribosyl diphosphate <-> diphosphate(3-) + 1-(5-phospho-D-ribosyl)-ATP | intracellular | 2.4.2.17 | Desru_1288 or Desru_1289 or MetaCyc_GCNL_1510_MONOMER | -
Phosphoribosyl-ATP pyrophosphohydrolase | H(+) + diphosphate(3-) + 1-(5-phosphoribosyl)-5'-AMP <-> 1-(5-phospho-D-ribosyl)-ATP + H2O | intracellular | 3.6.1.31 | Desru_1296 or MetaCyc_GCNL_1517_MONOMER | -
5-Amino-2-oxopentanoate:2-oxoglutarate aminotransferase | 3-(imidazol-4-yl)-2-oxopropyl phosphate(2-) + L-glutamate <-> L-histidinol phosphate(1-) + 2-oxoglutarate | intracellular | 2.6.1.9 | Desru_1291 or MetaCyc_GCNL_1512_MONOMER | -
L-Histidinol-phosphate phosphohydrolase | L-histidinol(1+) + phosphate <-> L-histidinol phosphate(1-) + H2O | intracellular | 3.1.3.15 | Desru_0968 or Desru_3357 or MetaCyc_GCNL_1180_MONOMER or MetaCyc_GCNL_3606_MONOMER | -
D-erythro-1-(Imidazol-4-yl)glycerol 3-phosphate hydro-lyase | 3-(imidazol-4-yl)-2-oxopropyl phosphate(2-) + H2O <-> D-erythro-1-(imidazol-4-yl)glycerol 3-phosphate(2-) | intracellular | 4.2.1.19 | Desru_1292 or MetaCyc_GCNL_1513_MONOMER | -
R04558 | H(+) + D-erythro-1-(imidazol-4-yl)glycerol 3-phosphate(2-) + 5-amino-1-(5-phospho-D-ribosyl)imidazole-4-carboxamide(2-) + L-glutamate <-> 5-[(5-phospho-1-deoxy-D-ribulos-1-ylimino)methylamino]-1-(5-phospho-D-ribosyl)imidazole-4-carboxamide + L-glutamine zwitterion | intracellular | 2.4.2.-, 4.1.3.- | Desru_1295 or Desru_1293 | -
N-(5'-Phospho-D-ribosylformimino)-5-amino-1- (5''-phospho-D-ribosyl)-4-imidazolecarboxamide ketol-isomerase | 1-(5-phospho-D-ribosyl)-5-[(5-phospho-D-ribosylamino)methylideneamino]imidazole-4-carboxamide(4-) <-> 5-[(5-phospho-1-deoxy-D-ribulos-1-ylimino)methylamino]-1-(5-phospho-D-ribosyl)imidazole-4-carboxamide | intracellular | 5.3.1.16 | Desru_1294 or MetaCyc_GCNL_1515_MONOMER | -
1-(5-phospho-D-ribosyl)-AMP 1,6-hydrolase | 1-(5-phospho-D-ribosyl)-5-[(5-phospho-D-ribosylamino)methylideneamino]imidazole-4-carboxamide(4-) <-> 1-(5-phosphoribosyl)-5'-AMP + H2O | intracellular | 3.5.4.19 | Desru_1296 | -
L-histidinal:NAD+ oxidoreductase | H2O + L-histidinal + NAD(+) <-> 2 H(+) + NADH(2-) + L-histidine zwitterion | intracellular | 1.1.1.23 | Desru_1290 or MetaCyc_GCNL_1511_MONOMER | -
L-Histidinol:NAD+ oxidoreductase | H(+) + NADH(2-) + L-histidinal <-> L-histidinol(1+) + NAD(+) | intracellular | 1.1.1.23 | Desru_1290 or MetaCyc_GCNL_1511_MONOMER | -

Subsystem: Histidine metabolism